Cardiolipin Biosynthesis CL(16:1(9Z)/18:0/18:1(9Z)/18:3(6Z,9Z,12Z)) (SMP0084024, PW085042)

Organism: Caenorhabditis elegans
Category: Metabolic

Description:
Cardiolipin (CL) is an important component of the inner mitochondrial membrane where it constitutes about 20% of the total lipid composition. It is essential for the optimal function of numerous enzymes that are involved in mitochondrial energy metabolism (Wikipedia). Cardiolipin biosynthesis occurs mainly in the mitochondria, but there also exists an alternative synthesis route for CDP-diacylglycerol that takes place in the endoplasmic reticulum. This second route may supplement this pathway. All membrane-localized enzymes are coloured dark green in the image. First, dihydroxyacetone phosphate (or glycerone phosphate) from glycolysis is used by the cytosolic enzyme glycerol-3-phosphate dehydrogenase [NAD(+)] to synthesize sn-glycerol 3-phosphate. Second, the mitochondrial outer membrane enzyme glycerol-3-phosphate acyltransferase esterifies an acyl-group to the sn-1 position of sn-glycerol 3-phosphate to form 1-acyl-sn-glycerol 3-phosphate (lysophosphatidic acid or LPA). Third, the enzyme 1-acyl-sn-glycerol-3-phosphate acyltransferase converts LPA into phosphatidic acid (PA or 1,2-diacyl-sn-glycerol 3-phosphate) by esterifying an acyl-group to the sn-2 position of the glycerol backbone. PA is then transferred to the inner mitochondrial membrane to continue cardiolipin synthesis. Fourth, magnesium-dependent phosphatidate cytidylyltransferase catalyzes the conversion of PA into CDP-diacylglycerol. Fifth, CDP-diacylglycerol--glycerol-3-phosphate 3-phosphatidyltransferase synthesizes phosphatidylglycerophosphate (PGP). Sixth, phosphatidylglycerophosphatase and protein-tyrosine phosphatase dephosphorylates PGP to form phosphatidylglycerol (PG). Last, cardiolipin synthase catalyzes the synthesis of cardiolipin by transferring a phosphatidyl group from a second CDP-diacylglycerol to PG.

Proteins:
Probable glycerol-3-phosphate dehydrogenase 2 (gpdh-2, P34517); Probable cardiolipin synthase (CMP-forming) (crls-1, O01916); Uncharacterized protein (F13D11.3, Q19388); CDP-diacylglycerol--glycerol-3-phosphate 3-phosphatidyltransferase (pgs-1, Q9BL79); Phosphatidate cytidylyltransferase (cdgs-1, P53439); Putative 1-acyl-sn-glycerol-3-phosphate acyltransferase acl-1 (acl-1, Q93841); Probable glycerol-3-phosphate acyltransferase, mitochondrial (acl-6, Q22949)

Metabolites:
CDP-DG(16:1(9Z)/18:0); CDP-DG(18:1(9Z)/18:3(6Z,9Z,12Z)); CL(16:1(9Z)/18:0/18:1(9Z)/18:3(6Z,9Z,12Z)); Coenzyme A; Cytidine monophosphate; Cytidine triphosphate; Dihydroxyacetone phosphate; Glycerol 3-phosphate; Hydrogen Ion; LPA(16:1(9Z)/0:0); NAD; NADH; PA(16:1(9Z)/18:0); PG(16:1(9Z)/18:0); PGP(16:1(9Z)/18:0); Palmitoleyl-CoA; Phosphate; Pyrophosphate; Stearoyl-CoA; Water

Reactions and transport:
1. NADH + Dihydroxyacetone phosphate + Hydrogen Ion => NAD + Glycerol 3-phosphate; catalyst: Glycerol-3-phosphate dehydrogenase [NAD(+)], cytoplasmic (gpdh-2)
2. Palmitoleyl-CoA + Glycerol 3-phosphate => Coenzyme A + LPA(16:1(9Z)/0:0); catalyst: Probable glycerol-3-phosphate acyltransferase, mitochondrial (acl-6)
3. Stearoyl-CoA + LPA(16:1(9Z)/0:0) => Coenzyme A + PA(16:1(9Z)/18:0); catalyst: Putative 1-acyl-sn-glycerol-3-phosphate acyltransferase acl-1 (acl-1)
4. Transport: PA(16:1(9Z)/18:0) [Mitochondrial Outer Membrane] => PA(16:1(9Z)/18:0) [Mitochondrial Inner Membrane]
5. PA(16:1(9Z)/18:0) + Cytidine triphosphate => Pyrophosphate + CDP-DG(16:1(9Z)/18:0); catalyst: Phosphatidate cytidylyltransferase (cdgs-1); EC 2.7.7.41
6. CDP-DG(16:1(9Z)/18:0) + Glycerol 3-phosphate => PGP(16:1(9Z)/18:0) + Cytidine monophosphate; catalyst: CDP-diacylglycerol--glycerol-3-phosphate 3-phosphatidyltransferase (pgs-1); EC 2.7.8.5
7. PGP(16:1(9Z)/18:0) + Water => PG(16:1(9Z)/18:0) + Phosphate; catalyst: Uncharacterized protein (F13D11.3)
8. CDP-DG(18:1(9Z)/18:3(6Z,9Z,12Z)) + PG(16:1(9Z)/18:0) => Cytidine monophosphate + CL(16:1(9Z)/18:0/18:1(9Z)/18:3(6Z,9Z,12Z)); catalyst: Probable cardiolipin synthase (CMP-forming) (crls-1)

Linked pathways:
Glycolysis via Dihydroxyacetone phosphate